Ascorbate and aldarate metabolism in Bacillus subtilis
Subsystem of Bacillus_subtilis_subsp__subtilis_str__168_SEED_model (cdanielmachado/carveme_paper), a genome-scale metabolic model of Bacillus subtilis. It holds 5 reactions and 5 genes.
The model file names no subsystems; reactions are grouped by the subsystem or pathway that their identifiers have in BiGG, VMH, KEGG or MetaCyc, so a group may be only a fragment of its pathway.

1. galactarate hydro lyase 5 dehydro 4 deoxy D glucarate forming, EC 4.2.1.42
   D-Mucic acid → H2O + 5-Dehydro-4-deoxy-D-glucarate  (cytosol_0)
   Genes: garD [BSU02510] or spsJ [BSU37830]

2. 5-Dehydro-4-deoxy-D-glucarate hydro-lyase (decarboxylating), EC 4.2.1.41
   H+ + 5-Dehydro-4-deoxy-D-glucarate → H2O + CO2 + 2,5-Dioxopentanoate  (cytosol_0)
   Genes: kdgD [BSU02460]

3. rxn07488, EC 5.1.3.-
   GDP-L-gulose ⇌ GDP-L-galactose  (cytosol_0)
   Genes: ytcB [BSU30870]

4. D-glucarate hydro-lyase, EC 4.2.1.40
   D-Glucarate → H2O + 2-Dehydro-3-deoxy-D-glucarate  (cytosol_0)
   Genes: gudD [BSU02490]

5. D-Glucarate hydro-lyase, EC 4.2.1.40
   D-Glucarate → H2O + 5-Dehydro-4-deoxy-D-glucarate  (cytosol_0)
   Genes: gudD [BSU02490]